Cysteine and methionine metabolism in Parabacteroides distasonis
Subsystem of 823.0 (lanl/friendlyNets), a genome-scale metabolic model of Parabacteroides distasonis. It holds 15 reactions and 17 genes.
The model file names no subsystems; reactions are grouped by the subsystem or pathway that their identifiers have in BiGG, VMH, KEGG or MetaCyc, so a group may be only a fragment of its pathway.

- Acetyl-CoA + L-Serine → CoA + O-Acetyl-L-serine in the cytosol. acetyl-CoA:L-serine O-acetyltransferase (EC 2.3.1.30), encoded by QIX65064.1 or QIX66821.1.
- H2S + O-Acetyl-L-serine → Acetate + L-Cysteine in the cytosol. O3-acetyl-L-serine:hydrogen-sulfide 2-amino-2-carboxyethyltransferase (EC 2.5.1.47, 2.5.1.65), encoded by QIX66767.1.
- 2-Oxoglutarate + L-Cysteine ⇌ Mercaptopyruvate + L-Glutamate in the cytosol. L-Cysteine:2-oxoglutarate aminotransferase (EC 2.6.1.1, 2.6.1.3), encoded by QIX67216.1 or QIX67156.1 or QIX65456.1.
- L-Cysteine + O-Succinyl-L-homoserine ⇌ (2R)-2-azaniumyl-4-{[(2R)-2-azaniumyl-2-carboxylatoethyl]sulfanyl}butanoate + Succinate + H+ in the cytosol. O-Succinyl-L-homoserine succinate-lyase (adding cysteine) (EC 2.5.1.48, 4.2.99.9), encoded by QIX64544.1 or QIX65698.1.
- methylthioribose-1-phosphate ⇌ methylthioribulose-1-phosphate in the cytosol. 5-Methylthio-5-deoxy-D-ribose-1-phosphate ketol-isomerase (EC 5.3.1.23), encoded by QIX64286.1.
- D-Cysteine + H2O ⇌ NH3 + Pyruvate + H+ + H2S in the cytosol. D-cysteine sulfide-lyase (deaminating; pyruvate-forming) (EC 4.4.1.15), encoded by QIX63767.1.
- O-Succinyl-L-homoserine + H2S → Homocysteine + Succinate in the cytosol. O4-succinyl-L-homoserine:hydrogen sulfide S-(3-amino-3-carboxypropyl)transferase (EC 2.5.1.-, 2.5.1.48), encoded by QIX64544.1 or QIX65698.1.
- Homocysteine + 5-Methyltetrahydrofolate ⇌ L-Methionine + Tetrahydrofolate in the cytosol. 5-Methyltetrahydrofolate:L-homocysteine S-methyltransferase (EC 2.1.1.13), encoded by QIX63677.1.
- L-Methionine + H2O + ATP → Phosphate + PPi + S-Adenosyl-L-methionine + H+ in the cytosol. ATP:L-methionine S-adenosyltransferase (EC 2.5.1.6), encoded by QIX64404.1.
- H2O + L-Methionine + trdox ⇌ L-Methionine S-oxide + trdrd in the cytosol. L-methionine:oxidized-thioredoxin S-oxidoreductase (EC 1.8.4.13, 1.8.4.14), encoded by QIX63982.1 or QIX66962.1.
- O-Acetyl-L-homoserine + H2S2O3 + trdrd → Acetate + H+ + Sulfite + Homocysteine + trdox in the cytosol. O-acetyl-L-homoserine acetate-lyase (L-homocysteine forming), encoded by QIX64544.1 or QIX65698.1.
- H2O + S-Adenosyl-homocysteine ⇌ Homocysteine + Adenosine in the cytosol. S-Adenosyl-L-homocysteine hydrolase (EC 3.3.1.1), encoded by QIX64762.1.
- H2S + O-Acetyl-L-homoserine → Acetate + Homocysteine in the cytosol. O-acetyl-L-homoserine:hydrogen sulfide S-(3-amino-3-carboxypropyl)transferase (EC 2.5.1.49, 4.2.99.10), encoded by QIX64544.1 or QIX65698.1.
- Succinyl-CoA + L-Homoserine → CoA + O-Succinyl-L-homoserine in the cytosol. Succinyl-CoA:L-homoserine O-succinyltransferase (EC 2.3.1.46), encoded by QIX67282.1.
- 3-Sulfinoalanine + H+ ⇌ Sulfur dioxide + L-Alanine in the cytosol. 3-Sulfino-L-alanine 4-carboxy-lyase (EC 4.1.1.12), encoded by QIX66851.1.

Genes: QIX65064.1, QIX66821.1, QIX66767.1, QIX64286.1, QIX64544.1, QIX65698.1, QIX63767.1, QIX64404.1, QIX67216.1, QIX67156.1, QIX65456.1, QIX63982.1, QIX66962.1, QIX63677.1, QIX64762.1, QIX67282.1, QIX66851.1